# Cardiolipin Biosynthesis CL(i-13:0/a-17:0/i-17:0/i-24:0) (SMP0056125, PW057043)

Organism: Homo sapiens
Category: Disease

## Reactions and transport
1. NADH + Dihydroxyacetone phosphate + Hydrogen Ion => NAD + Glycerol 3-phosphate; catalyst: Glycerol-3-phosphate dehydrogenase [NAD(+)], cytoplasmic (GPD1)
2. Isotridecanoyl-CoA + Glycerol 3-phosphate => Coenzyme A + LPA(i-13:0/0:0); catalyst: Glycerol-3-phosphate acyltransferase 1, mitochondrial (GPAM)
3. Anteisoheptadecanoyl-CoA + LPA(i-13:0/0:0) => Coenzyme A + PA(i-13:0/a-17:0); catalyst: 1-acyl-sn-glycerol-3-phosphate acyltransferase epsilon (AGPAT5)
4. Cytidine triphosphate + PA(i-13:0/a-17:0) => CDP-DG(i-13:0/a-17:0) + Pyrophosphate; catalyst: Phosphatidate cytidylyltransferase 2 (CDS2); EC 2.7.7.41
5. CDP-DG(i-13:0/a-17:0) + Glycerol 3-phosphate => Cytidine monophosphate + PGP(i-13:0/a-17:0); catalyst: CDP-diacylglycerol--glycerol-3-phosphate 3-phosphatidyltransferase, mitochondrial (PGS1); EC 2.7.8.5
6. Water + PGP(i-13:0/a-17:0) => PG(i-13:0/a-17:0) + Phosphate; catalyst: Phosphatidylglycerophosphatase and protein-tyrosine phosphatase 1 (PTPMT1)
7. PG(i-13:0/a-17:0) + CDP-DG(i-17:0/i-24:0) => Cytidine monophosphate + CL(i-13:0/a-17:0/i-17:0/i-24:0); catalyst: Cardiolipin synthase (CRLS1)

## Linked pathways
Glycolysis via Dihydroxyacetone phosphate

## Proteins
Phosphatidate cytidylyltransferase 2 (CDS2, O95674); Cardiolipin synthase (CRLS1, Q9UJA2); CDP-diacylglycerol--glycerol-3-phosphate 3-phosphatidyltransferase, mitochondrial (PGS1, Q32NB8); Glycerol-3-phosphate acyltransferase 1, mitochondrial (GPAM, Q9HCL2); Glycerol-3-phosphate dehydrogenase [NAD(+)], cytoplasmic (GPD1, P21695); Phosphatidylglycerophosphatase and protein-tyrosine phosphatase 1 (PTPMT1, Q8WUK0); 1-acyl-sn-glycerol-3-phosphate acyltransferase epsilon (AGPAT5, Q9NUQ2)

## Metabolites
Anteisoheptadecanoyl-CoA; CDP-DG(i-13:0/a-17:0); CDP-DG(i-17:0/i-24:0); CL(i-13:0/a-17:0/i-17:0/i-24:0); Coenzyme A; Cytidine monophosphate; Cytidine triphosphate; Dihydroxyacetone phosphate; Glycerol 3-phosphate; Hydrogen Ion; Isotridecanoyl-CoA; LPA(i-13:0/0:0); NAD; NADH; PA(i-13:0/a-17:0); PG(i-13:0/a-17:0); PGP(i-13:0/a-17:0); Phosphate; Pyrophosphate; Water

## Description
Cardiolipin (CL) is an important component of the inner mitochondrial membrane where it constitutes about 20% of the total lipid composition. It is essential for the optimal function of numerous enzymes that are involved in mitochondrial energy metabolism. (Wikipedia) Cardiolipin biosynthesis occurs mainly in the mitochondria, but there also exists an alternative synthesis route for CDP-diacylglycerol that takes place in the endoplasmic reticulum. This second route may supplement this pathway. All membrane-localized enzymes are coloured dark green in the image. First, dihydroxyacetone phosphate (or glycerone phosphate) from glycolysis is used by the cytosolic enzyme glycerol-3-phosphate dehydrogenase [NAD(+)] to synthesize sn-glycerol 3-phosphate. Second, the mitochondrial outer membrane enzyme glycerol-3-phosphate acyltransferase esterifies an acyl-group to the sn-1 position of sn-glycerol 3-phosphate to form 1-acyl-sn-glycerol 3-phosphate (lysophosphatidic acid or LPA). Third, the enzyme 1-acyl-sn-glycerol-3-phosphate acyltransferase converts LPA into phosphatidic acid (PA or 1,2-diacyl-sn-glycerol 3-phosphate) by esterifying an acyl-group to the sn-2 position of the glycerol backbone. PA is then transferred to the inner mitochondrial membrane to continue cardiolipin synthesis. Fourth, magnesium-dependent phosphatidate cytidylyltransferase catalyzes the conversion of PA into CDP-diacylglycerol. Fifth, CDP-diacylglycerol--glycerol-3-phosphate 3-phosphatidyltransferase synthesizes phosphatidylglycerophosphate (PGP). Sixth, phosphatidylglycerophosphatase and protein-tyrosine phosphatase dephosphorylates PGP to form phosphatidylglycerol (PG). Last, cardiolipin synthase catalyzes the synthesis of cardiolipin by transferring a phosphatidyl group from a second CDP-diacylglycerol to PG. It requires a divalent metal cation cofactor. Newly synthesized cardiolipins undergo remodeling, a process carried out by the enzyme tafazzin. A mutated tafazzin gene disrupts this post-synthetic remodeling and causes Barth syndrome (BTHS), an X-linked human disease (PMID: 16973164). BTHS patients seem to lack acyl specificity and consequently, many potential cardiolipin species can exist (PMID: 16226238).

## References
PMID 16678169, PMID 21173190, PMID 22409430, PMID 18238778, PMID 16460752, PMID 24549054, PMID 7772607, PMID 14702039, PMID 17974005